1230734.0 (lanl/friendlyNets): Ubiquinone and other terpenoid-quinone biosynthesis
Organism: Clostridiales bacterium S5-A14a
11 reactions and 2 genes.
The model file names no subsystems; reactions are grouped by the subsystem or pathway that their identifiers have in BiGG, VMH, KEGG or MetaCyc, so a group may be only a fragment of its pathway.

reaction | equation | compartment | EC | gene rule | PMID
L-Tyrosine:2-oxoglutarate aminotransferase | 2-Oxoglutarate + L-Tyrosine <-> L-Glutamate + p-hydroxyphenylpyruvate | cytosol | 2.6.1.1, 2.6.1.5, 2.6.1.57 | KGF10175.1 or KGF10175.1 or KGF10062.1 or KGF10175.1 | -
chorismate pyruvate-lyase (4-hydroxybenzoate-forming) | Chorismate -> 4-Hydroxybenzoate + Pyruvate | cytosol | 4.1.3.40 | - | -
all-trans-octaprenyl-diphosphate:4-hydroxybenzoate 3-octaprenyltransferase | 4-Hydroxybenzoate + Farnesylfarnesylgeraniol -> 3-Octaprenyl-4-hydroxybenzoate + PPi + H+ | cytosol | 2.5.1.-, 2.5.1.39 | - | -
Chorismate hydroxymutase | Chorismate -> Isochorismate | cytosol | 5.4.4.2, 5.4.99.6 | - | -
2-succinyl-5-enolpyruvyl-6-hydroxy-3-cyclohexene-1-carboxylate synthase | 2-Oxoglutarate + H+ + Isochorismate -> CO2 + 2-Succinyl-5-enolpyruvyl-6-hydroxy-3-cyclohexene-1-carboxylate | cytosol | 2.2.1.9 | - | -
2-succinyl-6-hydroxy-2,4-cyclohexadiene-1-carboxylate synthase | 2-Succinyl-5-enolpyruvyl-6-hydroxy-3-cyclohexene-1-carboxylate -> SHCHC + Pyruvate | cytosol | 4.2.99.20 | - | -
(1R,6R)-6-hydroxy-2-succinylcyclohexa-2,4-diene-1-carboxylate hydrolyase (2-succinylbenzoate-forming) | SHCHC -> H2O + Succinylbenzoate | cytosol | 4.2.1.113 | - | -
O-Succinylbenzoate:CoA ligase (AMP-forming) | Succinylbenzoate + ATP + CoA -> PPi + AMP + H+ + Succinylbenzoyl-CoA | cytosol | 6.2.1.26 | - | -
rxn03396 | 2-Octaprenyl-6-methoxyphenol + NADPH + O2 -> H2O + NADP + H+ + 2-Octaprenyl-6-methoxy-1,4-benzoquinone | cytosol | 1.14.13.- | - | -
rxn03397_c0 | 2-Octaprenyl-6-methoxy-1,4-benzoquinone + S-Adenosyl-L-methionine -> 2-Octaprenyl-3-methyl-6-methoxy-1,4-benzoquinone + S-Adenosyl-homocysteine + H+ | cytosol | 2.1.1.201 | - | -
2-Octaprenyl-3-methyl-6-methoxy-1,4-benzoquinone ,NADPH2:oxygen oxidoreductase | NADPH + O2 + H+ + 2-Octaprenyl-3-methyl-6-methoxy-1,4-benzoquinone -> 2-Octaprenyl-3-methyl-5-hydroxy-6-methoxy-1,4-benzoquinone + H2O + NADP | cytosol | 1.14.13.- | - | -

Genes: KGF10175.1, KGF10062.1